Valine, leucine, and isoleucine metabolism in Gordonia terrae C-6
Subsystem of AGORA 1.03 Gordonia terrae C-6, a genome-scale metabolic model of Gordonia terrae C-6. It holds 39 reactions and 80 genes.

1. 3-hydroxyisobutyryl-CoA hydrolase, EC 3.1.2.4
   (S)-3-Hydroxyisobutyryl-CoA + H2O => 3-hydroxy-2-methylpropanoate + CoA + H+  (cytosol)
   Genes: ((g.31992.CDS.3397 or g.31992.CDS.2145)) or ((g.31992.CDS.2145 or g.31992.CDS.3397))

2. 3 hydroxyisobutyrate dehydrogenase
   3-hydroxy-2-methylpropanoate + NAD+ => 2-methyl-3-oxopropanoate + H+ + NADH  (cytosol)
   Genes: ((g.31992.CDS.118)) or ((g.31992.CDS.3972 or g.31992.CDS.2786 or g.31992.CDS.2031 or g.31992.CDS.1153 or g.31992.CDS.2388 or g.31992.CDS.3166)) or ((g.31992.CDS.118))

3. methylmalonate-semialdehyde dehydrogenase, EC 1.2.1.27
   2-methyl-3-oxopropanoate + CoA + NAD+ => CO2 + NADH + Propanoyl-CoA  (cytosol)
   Genes: g.31992.CDS.498

4. dihydroxy-acid dehydratase (2,3-dihydroxy-3-methylbutanoate), EC 4.2.1.9
   (R)-2,3-Dihydroxy-3-methylbutanoate => 3-methyl-2-oxobutanoate + H2O  (cytosol)
   Genes: 1316928.3.peg.3511 or 1316928.3.peg.868

5. 3-methyl-2-oxobutanoate synthase
   3-Carboxy-3-hydroxy-4-methylpentanoate + CoA + H+ <=> 3-methyl-2-oxobutanoate + Acetyl-CoA + H2O  (cytosol)
   Genes: 1316928.3.peg.3744

6. 2-oxoisovalerate dehydrogenase (acylating; 3-methyl-2-oxobutanoate), EC 1.2.1.25
   3-methyl-2-oxobutanoate + CoA + NAD+ => CO2 + isobutyryl-CoA(4-) + NADH  (cytosol)

7. acyl-CoA dehydrogenase (Isobutiryl-CoA), EC 1.3.99.2
   2 isobutyryl-CoA(4-) + O2 => 2 2-Methylprop-2-enoyl-CoA + 2 H2O  (cytosol)
   Genes: g.31992.CDS.3309 or g.31992.CDS.1353 or g.31992.CDS.4677 or g.31992.CDS.1839 or g.31992.CDS.110 or g.31992.CDS.2242 or g.31992.CDS.3597 or g.31992.CDS.1148 or g.31992.CDS.2986 or g.31992.CDS.3846 or g.31992.CDS.3783 or g.31992.CDS.779 or g.31992.CDS.1618

8. 2-Methylpropanoyl-coa[c]:(acceptor) 2,3-oxidoreductase
   FAD + isobutyryl-CoA(4-) <=> 2-Methylprop-2-enoyl-CoA + FADH2  (cytosol)
   Genes: g.31992.CDS.4605 or g.31992.CDS.3138 or g.31992.CDS.2803 or g.31992.CDS.3978

9. 2-methylpropanoyl-coa[c]:enzyme N6-(dihydrolipoyl)lysine
   dihydrolipoamide + isobutyryl-CoA(4-) <=> S-(2-Methylpropanoyl)-dihydrolipoamide + CoA  (cytosol)
   Genes: g.31992.CDS.1124

10. Valine Transaminase, EC 2.6.1.42, 2.6.1.6
   2-Oxoglutarate + L-valine <=> 3-methyl-2-oxobutanoate + L-glutamate(1-)  (cytosol)
   Genes: 1316928.3.peg.666

11. Valine-pyruvate aminotransferase, reversible, EC 2.6.1.66
   pyruvate + L-valine <=> 3-methyl-2-oxobutanoate + L-alanine  (cytosol)
   Genes: 1316928.3.peg.3543

12. Isoleucine Transaminase, EC 2.6.1.42
   2-Oxoglutarate + L-isoleucine <=> 3-methyl-2-oxopentanoate + L-glutamate(1-)  (cytosol)
   Genes: 1316928.3.peg.666

13. 2-oxoisovalerate dehydrogenase (acylating; 3-methyl-2-oxopentanoate), EC 1.2.1, 1.2.1.25
   3-methyl-2-oxopentanoate + CoA + NAD+ => 2-methylbutanoyl-CoA(4-) + CO2 + NADH  (cytosol)

14. (S)-2-methylbutanoyl-CoA:enzyme N6-(dihydrolipoyl)lysine S-(2-methylbutanoyl)transferase
   2-methylbutanoyl-CoA(4-) + dihydrolipoamide <=> S-(2-Methylbutanoyl)-dihydrolipoamide + CoA  (cytosol)
   Genes: g.31992.CDS.1124

15. 3-methylbutanoyl-CoA:enzyme N6-(dihydrolipoyl)lysine
   dihydrolipoamide + Isovaleryl-CoA <=> S-(2-Methylbutanoyl)-dihydrolipoamide + CoA  (cytosol)
   Genes: g.31992.CDS.1124

16. (S)-2-methylbutanoyl-coa[c]:acceptor 2,3-oxidoreductase
   2-methylbutanoyl-CoA(4-) + FAD <=> 2-methylcrotonoyl-CoA(4-) + FADH2  (cytosol)
   Genes: g.31992.CDS.3978 or g.31992.CDS.3138 or g.31992.CDS.2803 or g.31992.CDS.4605

17. (S)-2-methylbutanoyl-CoA:oxygen 2,3-oxidoreductase, EC 1.3.99.2
   2 2-methylbutanoyl-CoA(4-) + O2 => 2 2-methylcrotonoyl-CoA(4-) + 2 H2O  (cytosol)
   Genes: ((g.31992.CDS.1506 or g.31992.CDS.985 or g.31992.CDS.634 or g.31992.CDS.1117 or g.31992.CDS.2854 or g.31992.CDS.3056 or g.31992.CDS.3586 or g.31992.CDS.4116 or g.31992.CDS.2743 or g.31992.CDS.3644)) or ((g.31992.CDS.2242 or g.31992.CDS.3597 or g.31992.CDS.1148 or g.31992.CDS.2986 or g.31992.CDS.3783 or g.31992.CDS.3846 or g.31992.CDS.1618 or g.31992.CDS.779 or g.31992.CDS.3309 or g.31992.CDS.1353 or g.31992.CDS.1839 or g.31992.CDS.4677 or g.31992.CDS.110))

18. Leucine Transaminase, EC 2.6.1.42, 2.6.1.6, 2.6.1.67
   2-Oxoglutarate + L-leucine <=> 4-methyl-2-oxopentanoate + L-glutamate(1-)  (cytosol)
   Genes: 1316928.3.peg.666

19. 2-oxoisovalerate dehydrogenase (acylating; 4-methyl-2-oxopentaoate), EC 1.2.1, 1.2.1.25
   4-methyl-2-oxopentanoate + CoA + NAD+ <=> CO2 + Isovaleryl-CoA + NADH  (cytosol)

20. 3-Methylbutanoyl-CoA:(acceptor) 2,3-oxidoreductase
   FAD + Isovaleryl-CoA <=> 3-methylbut-2-enoyl-CoA(4-) + FADH2  (cytosol)
   Genes: ((g.31992.CDS.25 or g.31992.CDS.3670 or g.31992.CDS.4106)) or ((g.31992.CDS.1795))

21. Methylcrotonyl-CoA carboxylase
   3-methylbut-2-enoyl-CoA(4-) + ATP + Bicarbonate <=> trans-3-methylglutaconyl-CoA(5-) + ADP + H+ + phosphate  (cytosol)
   Genes: ((g.31992.CDS.3708 or g.31992.CDS.2892)) or ((g.31992.CDS.3550))

22. 3-isopropylmalate dehydrogenase (EC 1.1.1.85)
   3-Carboxy-2-hydroxy-4-methylpentanoate + NAD+ <=> 3-Carboxy-4-methyl-2-oxopentanoate + H+ + NADH  (cytosol)
   Genes: 1316928.3.peg.1996 or 1316928.3.peg.860

23. 2-Oxo-4-methyl-3-carboxypentanoate decarboxylation, EC 1.1.1.85
   3-Carboxy-4-methyl-2-oxopentanoate + H+ => 4-methyl-2-oxopentanoate + CO2  (cytosol)
   Genes: g.31992.CDS.1297 or g.31992.CDS.826

24. 3-isopropylmalate dehydratase, EC 4.2.1.33
   3-Carboxy-2-hydroxy-4-methylpentanoate <=> 2-Isopropylmaleate + H2O  (cytosol)
   Genes: 1316928.3.peg.2193 or 1316928.3.peg.852 or 1316928.3.peg.853

25. 2-isopropylmalate hydratase, EC 4.2.1.33
   2-Isopropylmaleate + H2O <=> 3-Carboxy-3-hydroxy-4-methylpentanoate  (cytosol)
   Genes: ((g.31992.CDS.162)) or ((g.31992.CDS.51 or g.31992.CDS.2521)) or ((g.31992.CDS.2521 or g.31992.CDS.51) and (g.31992.CDS.162))

26. ketol-acid reductoisomerase (2,3-dihydroxy-3-methylbutanoate), EC 1.1.1.383, 1.1.1.86
   (R)-2,3-Dihydroxy-3-methylbutanoate + NADP+ <=> (S)-2-Acetolactate + H+ + NADPH  (cytosol)
   Genes: 1316928.3.peg.863

27. 2-Acetolactate pyruvate-lyase (carboxylating), EC 2.2.1.6
   (S)-2-Acetolactate + Thiamine diphosphate <=> Hydroxy ethyl Thiamin diphosphate + pyruvate  (cytosol)
   Genes: 1316928.3.peg.1972 or 1316928.3.peg.864 or 1316928.3.peg.865

28. (S)-2-Aceto-2-hydroxybutanoate pyruvate-lyase (carboxylating)
   2-Oxobutanoate + Hydroxy ethyl Thiamin diphosphate <=> (S)-2-Aceto-2-hydroxybutanoate + Thiamine diphosphate  (cytosol)
   Genes: 1316928.3.peg.1972 or 1316928.3.peg.864 or 1316928.3.peg.865

29. (S)-2-Aceto-2-hydroxybutanoate isomerase
   (S)-2-Aceto-2-hydroxybutanoate <=> (R)-3-Hydroxy-3-methyl-2-oxopentanoate  (cytosol)
   Genes: ((g.31992.CDS.323)) or ((g.31992.CDS.323))

30. (R)-2,3-Dihydroxy-3-methylpentanoate:NADP+ oxidoreductase
   (R)-2,3-Dihydroxy-3-methylpentanoate + NADP+ <=> (R)-3-Hydroxy-3-methyl-2-oxopentanoate + H+ + NADPH  (cytosol)
   Genes: ((g.31992.CDS.323)) or ((g.31992.CDS.323))

31. ketol-acid reductoisomerase (2-Acetolactate), EC 1.1.1.86
   (S)-2-Aceto-2-hydroxybutanoate + H+ + NADPH <=> (R)-2,3-Dihydroxy-3-methylpentanoate + NADP+  (cytosol)
   Genes: 1316928.3.peg.863

32. Dihydroxy-acid dehydratase (2,3-dihydroxy-3-methylpentanoate), EC 4.2.1.9
   (R)-2,3-Dihydroxy-3-methylpentanoate => 3-methyl-2-oxopentanoate + H2O  (cytosol)
   Genes: 1316928.3.peg.3511 or 1316928.3.peg.868

33. pyruvatethiamin diphosphate acetaldehydetransferase
   H+ + pyruvate + Thiamine diphosphate => CO2 + Hydroxy ethyl Thiamin diphosphate  (cytosol)
   Genes: 1316928.3.peg.1972 or 1316928.3.peg.864 or 1316928.3.peg.865

34. Lipoamide synthase
   S-Acetyldihydrolipoamide + Thiamine diphosphate => Hydroxy ethyl Thiamin diphosphate + lipoamide  (cytosol)
   Genes: g.31992.CDS.1984 or g.31992.CDS.989

35. (S)-2-Acetolactate isomerase
   (S)-2-Acetolactate <=> 2-Oxo-3-hydroxyisovalerate  (cytosol)
   Genes: g.31992.CDS.323

36. ketol-acid reductoisomerase (2,3-dihydroxy-3-methylbutanoate)
   (R)-2,3-Dihydroxy-3-methylbutanoate + NADP+ <=> 2-Oxo-3-hydroxyisovalerate + H+ + NADPH  (cytosol)
   Genes: 1316928.3.peg.863

37. 2-Methylacetyl-CoA thiolase, EC 2.3.1.16, 2.3.1.9
   2-methylacetoacetyl-CoA(4-) + CoA => Acetyl-CoA + Propanoyl-CoA  (cytosol)
   Genes: ((g.31992.CDS.2474)) or ((g.31992.CDS.1746 or g.31992.CDS.1524 or g.31992.CDS.6 or g.31992.CDS.2045 or g.31992.CDS.3125 or g.31992.CDS.87 or g.31992.CDS.2204 or g.31992.CDS.915 or g.31992.CDS.3086 or g.31992.CDS.2311))

38. methylmalonate-semialdehyde dehydrogenase (malonic semialdehyde), EC 1.2.1, 1.2.1.18, 1.2.1.27
   CoA + 3-oxopropanoate + NAD+ => Acetyl-CoA + CO2 + NADH  (cytosol)
   Genes: g.31992.CDS.498

39. 3-oxoacid CoA-transferase (Succinyl-CoA: acetoacetate), EC 2.8.3.5
   acetoacetate + Succinyl-CoA => Acetoacetyl-CoA + Succinate  (cytosol)
   Genes: ((g.31992.CDS.2729)) or ((g.31992.CDS.2619))

Genes: g.31992.CDS.323, g.31992.CDS.1124, g.31992.CDS.3978, g.31992.CDS.3138, g.31992.CDS.2803, g.31992.CDS.4605, g.31992.CDS.3397, g.31992.CDS.2145, 1316928.3.peg.3744, 1316928.3.peg.1972, 1316928.3.peg.864, 1316928.3.peg.865, g.31992.CDS.1506, g.31992.CDS.985, g.31992.CDS.634, g.31992.CDS.1117, g.31992.CDS.2854, g.31992.CDS.3056, g.31992.CDS.3586, g.31992.CDS.4116, g.31992.CDS.2743, g.31992.CDS.3644, g.31992.CDS.2242, g.31992.CDS.3597, g.31992.CDS.1148, g.31992.CDS.2986, g.31992.CDS.3783, g.31992.CDS.3846, g.31992.CDS.1618, g.31992.CDS.779, g.31992.CDS.3309, g.31992.CDS.1353, g.31992.CDS.1839, g.31992.CDS.4677, g.31992.CDS.110, g.31992.CDS.25, g.31992.CDS.3670, g.31992.CDS.4106, g.31992.CDS.1795, 1316928.3.peg.3511, 1316928.3.peg.868, g.31992.CDS.118, g.31992.CDS.3972, g.31992.CDS.2786, g.31992.CDS.2031, g.31992.CDS.1153, g.31992.CDS.2388, g.31992.CDS.3166, 1316928.3.peg.666, 1316928.3.peg.1996, 1316928.3.peg.860, 1316928.3.peg.2193, 1316928.3.peg.852, 1316928.3.peg.853, g.31992.CDS.162, g.31992.CDS.51, g.31992.CDS.2521, 1316928.3.peg.863, g.31992.CDS.1984, g.31992.CDS.989, g.31992.CDS.2474, g.31992.CDS.1746, g.31992.CDS.1524, g.31992.CDS.6, g.31992.CDS.2045, g.31992.CDS.3125, g.31992.CDS.87, g.31992.CDS.2204, g.31992.CDS.915, g.31992.CDS.3086, g.31992.CDS.2311, g.31992.CDS.3708, g.31992.CDS.2892, g.31992.CDS.3550, g.31992.CDS.498, g.31992.CDS.2729, g.31992.CDS.2619, g.31992.CDS.1297, g.31992.CDS.826, 1316928.3.peg.3543